A KEGG organism pathway
Organism: Dendrobates tinctorius (dyeing poison frog) (Eukaryotes > Animals > Amphibians > Anura)
Derived from the reference map by orthology, which does not show that the pathway is active here.

Reactions:
- 6-Hydroxyhexanoic acid => Adipate semialdehyde. 6-Hydroxyhexanoic acid + NADP+ <=> Adipate semialdehyde + NADPH + H+ (R05231, EC 1.1.1.2). Catalysed by alcohol dehydrogenase (NADP+): AKR1A1 (141048657).
- 1-Hydroxymethylnaphthalene => 1-Naphthaldehyde. 1-Hydroxymethylnaphthalene + NAD+ <=> 1-Naphthaldehyde + NADH + H+ (R06917, EC 1.1.1.1). Catalysed by S-(hydroxymethyl)glutathione dehydrogenase / alcohol dehydrogenase: 141100931.
- (2-Naphthyl)methanol => 2-Naphthaldehyde. (2-Naphthyl)methanol + NAD+ <=> 2-Naphthaldehyde + NADH + H+ (R06927, EC 1.1.1.1). Catalysed by S-(hydroxymethyl)glutathione dehydrogenase / alcohol dehydrogenase: 141100931.

Name of this pathway: Degradation of aromatic compounds - Dendrobates tinctorius (dyeing poison frog)
KEGG pathway dtc01220
Class: Pathway map
